Carnitine O-palmitoyltransferase 1, liver isoform (gene CPT1A, UniProt P50416, HMDBP00309, locus 11q13.2); also called CPT I, CPT1-L, CPTI-L, Carnitine O-palmitoyltransferase I, liver isoform, Carnitine palmitoyltransferase 1A (part 20 of 26)

Organism: Homo sapiens

Associated metabolites
TG(18:3(6Z,9Z,12Z)/18:1(11Z)/18:4(6Z,9Z,12Z,15Z)); TG(18:3(6Z,9Z,12Z)/18:1(11Z)/20:4(8Z,11Z,14Z,17Z)); TG(18:3(6Z,9Z,12Z)/18:1(11Z)/20:5(5Z,8Z,11Z,14Z,17Z)); TG(18:3(6Z,9Z,12Z)/18:1(11Z)/22:5(7Z,10Z,13Z,16Z,19Z)); TG(18:3(6Z,9Z,12Z)/18:1(11Z)/22:6(4Z,7Z,10Z,13Z,16Z,19Z)); TG(18:3(6Z,9Z,12Z)/18:1(11Z)/O-18:0); TG(18:3(6Z,9Z,12Z)/18:1(9Z)/18:3(6Z,9Z,12Z)); TG(18:3(6Z,9Z,12Z)/18:1(9Z)/20:2n6); TG(18:3(6Z,9Z,12Z)/18:1(9Z)/20:3n6); TG(18:3(6Z,9Z,12Z)/18:1(9Z)/20:4(5Z,8Z,11Z,14Z)); TG(18:3(6Z,9Z,12Z)/18:1(9Z)/22:2(13Z,16Z)); TG(18:3(6Z,9Z,12Z)/18:1(9Z)/22:4(7Z,10Z,13Z,16Z)); TG(18:3(6Z,9Z,12Z)/18:1(9Z)/22:5(4Z,7Z,10Z,13Z,16Z)); TG(18:3(6Z,9Z,12Z)/18:1(9Z)/18:3(9Z,12Z,15Z)); TG(18:3(6Z,9Z,12Z)/18:1(9Z)/18:4(6Z,9Z,12Z,15Z)); TG(18:3(6Z,9Z,12Z)/18:1(9Z)/20:4(8Z,11Z,14Z,17Z)); TG(18:3(6Z,9Z,12Z)/18:1(9Z)/20:5(5Z,8Z,11Z,14Z,17Z)); TG(18:3(6Z,9Z,12Z)/18:1(9Z)/22:5(7Z,10Z,13Z,16Z,19Z)); TG(18:3(6Z,9Z,12Z)/18:1(9Z)/22:6(4Z,7Z,10Z,13Z,16Z,19Z)); TG(18:3(6Z,9Z,12Z)/18:1(9Z)/O-18:0); TG(18:3(6Z,9Z,12Z)/20:1(11Z)/18:3(6Z,9Z,12Z)); TG(18:3(6Z,9Z,12Z)/20:1(11Z)/20:2n6); TG(18:3(6Z,9Z,12Z)/20:1(11Z)/20:3n6); TG(18:3(6Z,9Z,12Z)/20:1(11Z)/20:4(5Z,8Z,11Z,14Z)); TG(18:3(6Z,9Z,12Z)/20:1(11Z)/22:2(13Z,16Z)); TG(18:3(6Z,9Z,12Z)/20:1(11Z)/22:4(7Z,10Z,13Z,16Z)); TG(18:3(6Z,9Z,12Z)/20:1(11Z)/22:5(4Z,7Z,10Z,13Z,16Z)); TG(18:3(6Z,9Z,12Z)/20:1(11Z)/18:3(9Z,12Z,15Z)); TG(18:3(6Z,9Z,12Z)/20:1(11Z)/18:4(6Z,9Z,12Z,15Z)); TG(18:3(6Z,9Z,12Z)/20:1(11Z)/20:4(8Z,11Z,14Z,17Z)); TG(18:3(6Z,9Z,12Z)/20:1(11Z)/20:5(5Z,8Z,11Z,14Z,17Z)); TG(18:3(6Z,9Z,12Z)/20:1(11Z)/22:5(7Z,10Z,13Z,16Z,19Z)); TG(18:3(6Z,9Z,12Z)/20:1(11Z)/22:6(4Z,7Z,10Z,13Z,16Z,19Z)); TG(18:3(6Z,9Z,12Z)/20:1(11Z)/O-18:0); TG(18:3(6Z,9Z,12Z)/20:3(5Z,8Z,11Z)/18:3(6Z,9Z,12Z)); TG(18:3(6Z,9Z,12Z)/20:3(5Z,8Z,11Z)/20:2n6); TG(18:3(6Z,9Z,12Z)/20:3(5Z,8Z,11Z)/20:3n6); TG(18:3(6Z,9Z,12Z)/20:3(5Z,8Z,11Z)/20:4(5Z,8Z,11Z,14Z)); TG(18:3(6Z,9Z,12Z)/20:3(5Z,8Z,11Z)/22:2(13Z,16Z)); TG(18:3(6Z,9Z,12Z)/20:3(5Z,8Z,11Z)/22:4(7Z,10Z,13Z,16Z)); TG(18:3(6Z,9Z,12Z)/20:3(5Z,8Z,11Z)/22:5(4Z,7Z,10Z,13Z,16Z)); TG(18:3(6Z,9Z,12Z)/20:3(5Z,8Z,11Z)/18:3(9Z,12Z,15Z)); TG(18:3(6Z,9Z,12Z)/20:3(5Z,8Z,11Z)/18:4(6Z,9Z,12Z,15Z)); TG(18:3(6Z,9Z,12Z)/20:3(5Z,8Z,11Z)/20:4(8Z,11Z,14Z,17Z)); TG(18:3(6Z,9Z,12Z)/20:3(5Z,8Z,11Z)/20:5(5Z,8Z,11Z,14Z,17Z)); TG(18:3(6Z,9Z,12Z)/20:3(5Z,8Z,11Z)/22:5(7Z,10Z,13Z,16Z,19Z)); TG(18:3(6Z,9Z,12Z)/20:3(5Z,8Z,11Z)/22:6(4Z,7Z,10Z,13Z,16Z,19Z)); TG(18:3(6Z,9Z,12Z)/20:3(5Z,8Z,11Z)/O-18:0); TG(18:3(6Z,9Z,12Z)/22:1(13Z)/18:3(6Z,9Z,12Z)); TG(18:3(6Z,9Z,12Z)/22:1(13Z)/20:2n6); TG(18:3(6Z,9Z,12Z)/22:1(13Z)/20:3n6); TG(18:3(6Z,9Z,12Z)/22:1(13Z)/20:4(5Z,8Z,11Z,14Z)); TG(18:3(6Z,9Z,12Z)/22:1(13Z)/22:2(13Z,16Z)); TG(18:3(6Z,9Z,12Z)/22:1(13Z)/22:4(7Z,10Z,13Z,16Z)); TG(18:3(6Z,9Z,12Z)/22:1(13Z)/22:5(4Z,7Z,10Z,13Z,16Z)); TG(18:3(6Z,9Z,12Z)/22:1(13Z)/18:3(9Z,12Z,15Z)); TG(18:3(6Z,9Z,12Z)/22:1(13Z)/18:4(6Z,9Z,12Z,15Z)); TG(18:3(6Z,9Z,12Z)/22:1(13Z)/20:4(8Z,11Z,14Z,17Z)); TG(18:3(6Z,9Z,12Z)/22:1(13Z)/20:5(5Z,8Z,11Z,14Z,17Z)); TG(18:3(6Z,9Z,12Z)/22:1(13Z)/22:5(7Z,10Z,13Z,16Z,19Z)); TG(18:3(6Z,9Z,12Z)/22:1(13Z)/22:6(4Z,7Z,10Z,13Z,16Z,19Z)); TG(18:3(6Z,9Z,12Z)/22:1(13Z)/O-18:0); TG(18:3(6Z,9Z,12Z)/24:1(15Z)/18:3(6Z,9Z,12Z)); TG(18:3(6Z,9Z,12Z)/24:1(15Z)/20:2n6); TG(18:3(6Z,9Z,12Z)/24:1(15Z)/20:3n6); TG(18:3(6Z,9Z,12Z)/24:1(15Z)/20:4(5Z,8Z,11Z,14Z)); TG(18:3(6Z,9Z,12Z)/24:1(15Z)/22:2(13Z,16Z)); TG(18:3(6Z,9Z,12Z)/24:1(15Z)/22:4(7Z,10Z,13Z,16Z)); TG(18:3(6Z,9Z,12Z)/24:1(15Z)/22:5(4Z,7Z,10Z,13Z,16Z)); TG(18:3(6Z,9Z,12Z)/24:1(15Z)/18:3(9Z,12Z,15Z)); TG(18:3(6Z,9Z,12Z)/24:1(15Z)/18:4(6Z,9Z,12Z,15Z)); TG(18:3(6Z,9Z,12Z)/24:1(15Z)/20:4(8Z,11Z,14Z,17Z)); TG(18:3(6Z,9Z,12Z)/24:1(15Z)/20:5(5Z,8Z,11Z,14Z,17Z)); TG(18:3(6Z,9Z,12Z)/24:1(15Z)/22:5(7Z,10Z,13Z,16Z,19Z)); TG(18:3(6Z,9Z,12Z)/24:1(15Z)/22:6(4Z,7Z,10Z,13Z,16Z,19Z)); TG(18:3(6Z,9Z,12Z)/24:1(15Z)/O-18:0); TG(18:3(6Z,9Z,12Z)/18:2(9Z,12Z)/18:3(6Z,9Z,12Z)); TG(18:3(6Z,9Z,12Z)/18:2(9Z,12Z)/20:2n6); TG(18:3(6Z,9Z,12Z)/18:2(9Z,12Z)/20:3n6); TG(18:3(6Z,9Z,12Z)/18:2(9Z,12Z)/20:4(5Z,8Z,11Z,14Z)); TG(18:3(6Z,9Z,12Z)/18:2(9Z,12Z)/22:2(13Z,16Z)); TG(18:3(6Z,9Z,12Z)/18:2(9Z,12Z)/22:4(7Z,10Z,13Z,16Z)); TG(18:3(6Z,9Z,12Z)/18:2(9Z,12Z)/22:5(4Z,7Z,10Z,13Z,16Z)); TG(18:3(6Z,9Z,12Z)/18:2(9Z,12Z)/18:3(9Z,12Z,15Z)); TG(18:3(6Z,9Z,12Z)/18:2(9Z,12Z)/18:4(6Z,9Z,12Z,15Z)); TG(18:3(6Z,9Z,12Z)/18:2(9Z,12Z)/20:4(8Z,11Z,14Z,17Z)); TG(18:3(6Z,9Z,12Z)/18:2(9Z,12Z)/20:5(5Z,8Z,11Z,14Z,17Z)); TG(18:3(6Z,9Z,12Z)/18:2(9Z,12Z)/22:5(7Z,10Z,13Z,16Z,19Z)); TG(18:3(6Z,9Z,12Z)/18:2(9Z,12Z)/22:6(4Z,7Z,10Z,13Z,16Z,19Z)); TG(18:3(6Z,9Z,12Z)/18:2(9Z,12Z)/O-18:0); TG(18:3(6Z,9Z,12Z)/18:3(6Z,9Z,12Z)/18:3(6Z,9Z,12Z)); TG(18:3(6Z,9Z,12Z)/18:3(6Z,9Z,12Z)/20:2n6); TG(18:3(6Z,9Z,12Z)/18:3(6Z,9Z,12Z)/20:3n6); TG(18:3(6Z,9Z,12Z)/18:3(6Z,9Z,12Z)/20:4(5Z,8Z,11Z,14Z)); TG(18:3(6Z,9Z,12Z)/18:3(6Z,9Z,12Z)/22:2(13Z,16Z)); TG(18:3(6Z,9Z,12Z)/18:3(6Z,9Z,12Z)/22:4(7Z,10Z,13Z,16Z)); TG(18:3(6Z,9Z,12Z)/18:3(6Z,9Z,12Z)/22:5(4Z,7Z,10Z,13Z,16Z)); TG(18:3(6Z,9Z,12Z)/18:3(6Z,9Z,12Z)/18:3(9Z,12Z,15Z)); TG(18:3(6Z,9Z,12Z)/18:3(6Z,9Z,12Z)/18:4(6Z,9Z,12Z,15Z)); TG(18:3(6Z,9Z,12Z)/18:3(6Z,9Z,12Z)/20:4(8Z,11Z,14Z,17Z)); TG(18:3(6Z,9Z,12Z)/18:3(6Z,9Z,12Z)/20:5(5Z,8Z,11Z,14Z,17Z)); TG(18:3(6Z,9Z,12Z)/18:3(6Z,9Z,12Z)/22:5(7Z,10Z,13Z,16Z,19Z)); TG(18:3(6Z,9Z,12Z)/18:3(6Z,9Z,12Z)/22:6(4Z,7Z,10Z,13Z,16Z,19Z)); TG(18:3(6Z,9Z,12Z)/18:3(6Z,9Z,12Z)/O-18:0); TG(18:3(6Z,9Z,12Z)/20:2n6/18:3(6Z,9Z,12Z)); TG(18:3(6Z,9Z,12Z)/20:2n6/20:2n6); TG(18:3(6Z,9Z,12Z)/20:2n6/20:3n6); TG(18:3(6Z,9Z,12Z)/20:2n6/20:4(5Z,8Z,11Z,14Z)); TG(18:3(6Z,9Z,12Z)/20:2n6/22:2(13Z,16Z)); TG(18:3(6Z,9Z,12Z)/20:2n6/22:4(7Z,10Z,13Z,16Z)); TG(18:3(6Z,9Z,12Z)/20:2n6/22:5(4Z,7Z,10Z,13Z,16Z)); TG(18:3(6Z,9Z,12Z)/20:2n6/18:3(9Z,12Z,15Z)); TG(18:3(6Z,9Z,12Z)/20:2n6/18:4(6Z,9Z,12Z,15Z)); TG(18:3(6Z,9Z,12Z)/20:2n6/20:4(8Z,11Z,14Z,17Z)); TG(18:3(6Z,9Z,12Z)/20:2n6/20:5(5Z,8Z,11Z,14Z,17Z)); TG(18:3(6Z,9Z,12Z)/20:2n6/22:5(7Z,10Z,13Z,16Z,19Z)); TG(18:3(6Z,9Z,12Z)/20:2n6/22:6(4Z,7Z,10Z,13Z,16Z,19Z)); TG(18:3(6Z,9Z,12Z)/20:2n6/O-18:0); TG(18:3(6Z,9Z,12Z)/20:3n6/18:3(6Z,9Z,12Z)); TG(18:3(6Z,9Z,12Z)/20:3n6/20:2n6); TG(18:3(6Z,9Z,12Z)/20:3n6/20:3n6); TG(18:3(6Z,9Z,12Z)/20:3n6/20:4(5Z,8Z,11Z,14Z)); TG(18:3(6Z,9Z,12Z)/20:3n6/22:2(13Z,16Z)); TG(18:3(6Z,9Z,12Z)/20:3n6/22:4(7Z,10Z,13Z,16Z)); TG(18:3(6Z,9Z,12Z)/20:3n6/22:5(4Z,7Z,10Z,13Z,16Z)); TG(18:3(6Z,9Z,12Z)/20:3n6/18:3(9Z,12Z,15Z)); TG(18:3(6Z,9Z,12Z)/20:3n6/18:4(6Z,9Z,12Z,15Z)); TG(18:3(6Z,9Z,12Z)/20:3n6/20:4(8Z,11Z,14Z,17Z)); TG(18:3(6Z,9Z,12Z)/20:3n6/20:5(5Z,8Z,11Z,14Z,17Z)); TG(18:3(6Z,9Z,12Z)/20:3n6/22:5(7Z,10Z,13Z,16Z,19Z)); TG(18:3(6Z,9Z,12Z)/20:3n6/22:6(4Z,7Z,10Z,13Z,16Z,19Z)); TG(18:3(6Z,9Z,12Z)/20:3n6/O-18:0); TG(18:3(6Z,9Z,12Z)/20:4(5Z,8Z,11Z,14Z)/18:3(6Z,9Z,12Z)); TG(18:3(6Z,9Z,12Z)/20:4(5Z,8Z,11Z,14Z)/20:2n6); TG(18:3(6Z,9Z,12Z)/20:4(5Z,8Z,11Z,14Z)/20:3n6); TG(18:3(6Z,9Z,12Z)/20:4(5Z,8Z,11Z,14Z)/20:4(5Z,8Z,11Z,14Z)); TG(18:3(6Z,9Z,12Z)/20:4(5Z,8Z,11Z,14Z)/22:2(13Z,16Z)); TG(18:3(6Z,9Z,12Z)/20:4(5Z,8Z,11Z,14Z)/22:4(7Z,10Z,13Z,16Z)); TG(18:3(6Z,9Z,12Z)/20:4(5Z,8Z,11Z,14Z)/22:5(4Z,7Z,10Z,13Z,16Z)); TG(18:3(6Z,9Z,12Z)/20:4(5Z,8Z,11Z,14Z)/18:3(9Z,12Z,15Z)); TG(18:3(6Z,9Z,12Z)/20:4(5Z,8Z,11Z,14Z)/18:4(6Z,9Z,12Z,15Z)); TG(18:3(6Z,9Z,12Z)/20:4(5Z,8Z,11Z,14Z)/20:4(8Z,11Z,14Z,17Z)); TG(18:3(6Z,9Z,12Z)/20:4(5Z,8Z,11Z,14Z)/20:5(5Z,8Z,11Z,14Z,17Z)); TG(18:3(6Z,9Z,12Z)/20:4(5Z,8Z,11Z,14Z)/22:5(7Z,10Z,13Z,16Z,19Z)); TG(18:3(6Z,9Z,12Z)/20:4(5Z,8Z,11Z,14Z)/22:6(4Z,7Z,10Z,13Z,16Z,19Z)); TG(18:3(6Z,9Z,12Z)/20:4(5Z,8Z,11Z,14Z)/O-18:0); TG(18:3(6Z,9Z,12Z)/22:2(13Z,16Z)/18:3(6Z,9Z,12Z)); TG(18:3(6Z,9Z,12Z)/22:2(13Z,16Z)/20:2n6); TG(18:3(6Z,9Z,12Z)/22:2(13Z,16Z)/20:3n6); TG(18:3(6Z,9Z,12Z)/22:2(13Z,16Z)/20:4(5Z,8Z,11Z,14Z)); TG(18:3(6Z,9Z,12Z)/22:2(13Z,16Z)/22:2(13Z,16Z)); TG(18:3(6Z,9Z,12Z)/22:2(13Z,16Z)/22:4(7Z,10Z,13Z,16Z)); TG(18:3(6Z,9Z,12Z)/22:2(13Z,16Z)/22:5(4Z,7Z,10Z,13Z,16Z)); TG(18:3(6Z,9Z,12Z)/22:2(13Z,16Z)/18:3(9Z,12Z,15Z)); TG(18:3(6Z,9Z,12Z)/22:2(13Z,16Z)/18:4(6Z,9Z,12Z,15Z)); TG(18:3(6Z,9Z,12Z)/22:2(13Z,16Z)/20:4(8Z,11Z,14Z,17Z)); TG(18:3(6Z,9Z,12Z)/22:2(13Z,16Z)/20:5(5Z,8Z,11Z,14Z,17Z)); TG(18:3(6Z,9Z,12Z)/22:2(13Z,16Z)/22:5(7Z,10Z,13Z,16Z,19Z)); TG(18:3(6Z,9Z,12Z)/22:2(13Z,16Z)/22:6(4Z,7Z,10Z,13Z,16Z,19Z)); TG(18:3(6Z,9Z,12Z)/22:2(13Z,16Z)/O-18:0); TG(18:3(6Z,9Z,12Z)/22:4(7Z,10Z,13Z,16Z)/18:3(6Z,9Z,12Z)); TG(18:3(6Z,9Z,12Z)/22:4(7Z,10Z,13Z,16Z)/20:2n6); TG(18:3(6Z,9Z,12Z)/22:4(7Z,10Z,13Z,16Z)/20:3n6); TG(18:3(6Z,9Z,12Z)/22:4(7Z,10Z,13Z,16Z)/20:4(5Z,8Z,11Z,14Z)); TG(18:3(6Z,9Z,12Z)/22:4(7Z,10Z,13Z,16Z)/22:2(13Z,16Z)); TG(18:3(6Z,9Z,12Z)/22:4(7Z,10Z,13Z,16Z)/22:4(7Z,10Z,13Z,16Z)); TG(18:3(6Z,9Z,12Z)/22:4(7Z,10Z,13Z,16Z)/22:5(4Z,7Z,10Z,13Z,16Z)); TG(18:3(6Z,9Z,12Z)/22:4(7Z,10Z,13Z,16Z)/18:3(9Z,12Z,15Z)); TG(18:3(6Z,9Z,12Z)/22:4(7Z,10Z,13Z,16Z)/18:4(6Z,9Z,12Z,15Z)); TG(18:3(6Z,9Z,12Z)/22:4(7Z,10Z,13Z,16Z)/20:4(8Z,11Z,14Z,17Z)); TG(18:3(6Z,9Z,12Z)/22:4(7Z,10Z,13Z,16Z)/20:5(5Z,8Z,11Z,14Z,17Z)); TG(18:3(6Z,9Z,12Z)/22:4(7Z,10Z,13Z,16Z)/22:5(7Z,10Z,13Z,16Z,19Z)); TG(18:3(6Z,9Z,12Z)/22:4(7Z,10Z,13Z,16Z)/22:6(4Z,7Z,10Z,13Z,16Z,19Z)); TG(18:3(6Z,9Z,12Z)/22:4(7Z,10Z,13Z,16Z)/O-18:0); TG(18:3(6Z,9Z,12Z)/22:5(4Z,7Z,10Z,13Z,16Z)/18:3(6Z,9Z,12Z)); TG(18:3(6Z,9Z,12Z)/22:5(4Z,7Z,10Z,13Z,16Z)/20:2n6); TG(18:3(6Z,9Z,12Z)/22:5(4Z,7Z,10Z,13Z,16Z)/20:3n6); TG(18:3(6Z,9Z,12Z)/22:5(4Z,7Z,10Z,13Z,16Z)/20:4(5Z,8Z,11Z,14Z)); TG(18:3(6Z,9Z,12Z)/22:5(4Z,7Z,10Z,13Z,16Z)/22:2(13Z,16Z)); TG(18:3(6Z,9Z,12Z)/22:5(4Z,7Z,10Z,13Z,16Z)/22:4(7Z,10Z,13Z,16Z)); TG(18:3(6Z,9Z,12Z)/22:5(4Z,7Z,10Z,13Z,16Z)/22:5(4Z,7Z,10Z,13Z,16Z)); TG(18:3(6Z,9Z,12Z)/22:5(4Z,7Z,10Z,13Z,16Z)/18:3(9Z,12Z,15Z)); TG(18:3(6Z,9Z,12Z)/22:5(4Z,7Z,10Z,13Z,16Z)/18:4(6Z,9Z,12Z,15Z)); TG(18:3(6Z,9Z,12Z)/22:5(4Z,7Z,10Z,13Z,16Z)/20:4(8Z,11Z,14Z,17Z)); TG(18:3(6Z,9Z,12Z)/22:5(4Z,7Z,10Z,13Z,16Z)/20:5(5Z,8Z,11Z,14Z,17Z)); TG(18:3(6Z,9Z,12Z)/22:5(4Z,7Z,10Z,13Z,16Z)/22:5(7Z,10Z,13Z,16Z,19Z)); TG(18:3(6Z,9Z,12Z)/22:5(4Z,7Z,10Z,13Z,16Z)/22:6(4Z,7Z,10Z,13Z,16Z,19Z)); TG(18:3(6Z,9Z,12Z)/22:5(4Z,7Z,10Z,13Z,16Z)/O-18:0); TG(18:3(6Z,9Z,12Z)/18:3(9Z,12Z,15Z)/18:3(6Z,9Z,12Z)); TG(18:3(6Z,9Z,12Z)/18:3(9Z,12Z,15Z)/20:2n6); TG(18:3(6Z,9Z,12Z)/18:3(9Z,12Z,15Z)/20:3n6); TG(18:3(6Z,9Z,12Z)/18:3(9Z,12Z,15Z)/20:4(5Z,8Z,11Z,14Z)); TG(18:3(6Z,9Z,12Z)/18:3(9Z,12Z,15Z)/22:2(13Z,16Z)); TG(18:3(6Z,9Z,12Z)/18:3(9Z,12Z,15Z)/22:4(7Z,10Z,13Z,16Z)); TG(18:3(6Z,9Z,12Z)/18:3(9Z,12Z,15Z)/22:5(4Z,7Z,10Z,13Z,16Z)); TG(18:3(6Z,9Z,12Z)/18:3(9Z,12Z,15Z)/18:3(9Z,12Z,15Z)); TG(18:3(6Z,9Z,12Z)/18:3(9Z,12Z,15Z)/18:4(6Z,9Z,12Z,15Z)); TG(18:3(6Z,9Z,12Z)/18:3(9Z,12Z,15Z)/20:4(8Z,11Z,14Z,17Z)); TG(18:3(6Z,9Z,12Z)/18:3(9Z,12Z,15Z)/20:5(5Z,8Z,11Z,14Z,17Z)); TG(18:3(6Z,9Z,12Z)/18:3(9Z,12Z,15Z)/22:5(7Z,10Z,13Z,16Z,19Z)); TG(18:3(6Z,9Z,12Z)/18:3(9Z,12Z,15Z)/22:6(4Z,7Z,10Z,13Z,16Z,19Z)); TG(18:3(6Z,9Z,12Z)/18:3(9Z,12Z,15Z)/O-18:0); TG(18:3(6Z,9Z,12Z)/18:4(6Z,9Z,12Z,15Z)/18:3(6Z,9Z,12Z)); TG(18:3(6Z,9Z,12Z)/18:4(6Z,9Z,12Z,15Z)/20:2n6); TG(18:3(6Z,9Z,12Z)/18:4(6Z,9Z,12Z,15Z)/20:3n6); TG(18:3(6Z,9Z,12Z)/18:4(6Z,9Z,12Z,15Z)/20:4(5Z,8Z,11Z,14Z)); TG(18:3(6Z,9Z,12Z)/18:4(6Z,9Z,12Z,15Z)/22:2(13Z,16Z)); TG(18:3(6Z,9Z,12Z)/18:4(6Z,9Z,12Z,15Z)/22:4(7Z,10Z,13Z,16Z)); TG(18:3(6Z,9Z,12Z)/18:4(6Z,9Z,12Z,15Z)/22:5(4Z,7Z,10Z,13Z,16Z)); TG(18:3(6Z,9Z,12Z)/18:4(6Z,9Z,12Z,15Z)/18:3(9Z,12Z,15Z)); TG(18:3(6Z,9Z,12Z)/18:4(6Z,9Z,12Z,15Z)/18:4(6Z,9Z,12Z,15Z)); TG(18:3(6Z,9Z,12Z)/18:4(6Z,9Z,12Z,15Z)/20:4(8Z,11Z,14Z,17Z)); TG(18:3(6Z,9Z,12Z)/18:4(6Z,9Z,12Z,15Z)/20:5(5Z,8Z,11Z,14Z,17Z)); TG(18:3(6Z,9Z,12Z)/18:4(6Z,9Z,12Z,15Z)/22:5(7Z,10Z,13Z,16Z,19Z)); TG(18:3(6Z,9Z,12Z)/18:4(6Z,9Z,12Z,15Z)/22:6(4Z,7Z,10Z,13Z,16Z,19Z)); TG(18:3(6Z,9Z,12Z)/18:4(6Z,9Z,12Z,15Z)/O-18:0); TG(18:3(6Z,9Z,12Z)/20:4(8Z,11Z,14Z,17Z)/18:3(6Z,9Z,12Z)); TG(18:3(6Z,9Z,12Z)/20:4(8Z,11Z,14Z,17Z)/20:2n6); TG(18:3(6Z,9Z,12Z)/20:4(8Z,11Z,14Z,17Z)/20:3n6); TG(18:3(6Z,9Z,12Z)/20:4(8Z,11Z,14Z,17Z)/20:4(5Z,8Z,11Z,14Z)); TG(18:3(6Z,9Z,12Z)/20:4(8Z,11Z,14Z,17Z)/22:2(13Z,16Z)); TG(18:3(6Z,9Z,12Z)/20:4(8Z,11Z,14Z,17Z)/22:4(7Z,10Z,13Z,16Z)); TG(18:3(6Z,9Z,12Z)/20:4(8Z,11Z,14Z,17Z)/22:5(4Z,7Z,10Z,13Z,16Z)); TG(18:3(6Z,9Z,12Z)/20:4(8Z,11Z,14Z,17Z)/18:3(9Z,12Z,15Z)); TG(18:3(6Z,9Z,12Z)/20:4(8Z,11Z,14Z,17Z)/18:4(6Z,9Z,12Z,15Z)); TG(18:3(6Z,9Z,12Z)/20:4(8Z,11Z,14Z,17Z)/20:4(8Z,11Z,14Z,17Z)); TG(18:3(6Z,9Z,12Z)/20:4(8Z,11Z,14Z,17Z)/20:5(5Z,8Z,11Z,14Z,17Z)); TG(18:3(6Z,9Z,12Z)/20:4(8Z,11Z,14Z,17Z)/22:5(7Z,10Z,13Z,16Z,19Z)); TG(18:3(6Z,9Z,12Z)/20:4(8Z,11Z,14Z,17Z)/22:6(4Z,7Z,10Z,13Z,16Z,19Z)); TG(18:3(6Z,9Z,12Z)/20:4(8Z,11Z,14Z,17Z)/O-18:0); TG(18:3(6Z,9Z,12Z)/20:5(5Z,8Z,11Z,14Z,17Z)/18:3(6Z,9Z,12Z)); TG(18:3(6Z,9Z,12Z)/20:5(5Z,8Z,11Z,14Z,17Z)/20:2n6); TG(18:3(6Z,9Z,12Z)/20:5(5Z,8Z,11Z,14Z,17Z)/20:3n6); TG(18:3(6Z,9Z,12Z)/20:5(5Z,8Z,11Z,14Z,17Z)/20:4(5Z,8Z,11Z,14Z)); TG(18:3(6Z,9Z,12Z)/20:5(5Z,8Z,11Z,14Z,17Z)/22:2(13Z,16Z)); TG(18:3(6Z,9Z,12Z)/20:5(5Z,8Z,11Z,14Z,17Z)/22:4(7Z,10Z,13Z,16Z)); TG(18:3(6Z,9Z,12Z)/20:5(5Z,8Z,11Z,14Z,17Z)/22:5(4Z,7Z,10Z,13Z,16Z)); TG(18:3(6Z,9Z,12Z)/20:5(5Z,8Z,11Z,14Z,17Z)/18:3(9Z,12Z,15Z)); TG(18:3(6Z,9Z,12Z)/20:5(5Z,8Z,11Z,14Z,17Z)/18:4(6Z,9Z,12Z,15Z)); TG(18:3(6Z,9Z,12Z)/20:5(5Z,8Z,11Z,14Z,17Z)/20:4(8Z,11Z,14Z,17Z)); TG(18:3(6Z,9Z,12Z)/20:5(5Z,8Z,11Z,14Z,17Z)/20:5(5Z,8Z,11Z,14Z,17Z)); TG(18:3(6Z,9Z,12Z)/20:5(5Z,8Z,11Z,14Z,17Z)/22:5(7Z,10Z,13Z,16Z,19Z)); TG(18:3(6Z,9Z,12Z)/20:5(5Z,8Z,11Z,14Z,17Z)/22:6(4Z,7Z,10Z,13Z,16Z,19Z)); TG(18:3(6Z,9Z,12Z)/20:5(5Z,8Z,11Z,14Z,17Z)/O-18:0); TG(18:3(6Z,9Z,12Z)/22:5(7Z,10Z,13Z,16Z,19Z)/18:3(6Z,9Z,12Z)); TG(18:3(6Z,9Z,12Z)/22:5(7Z,10Z,13Z,16Z,19Z)/20:2n6); TG(18:3(6Z,9Z,12Z)/22:5(7Z,10Z,13Z,16Z,19Z)/20:3n6); TG(18:3(6Z,9Z,12Z)/22:5(7Z,10Z,13Z,16Z,19Z)/20:4(5Z,8Z,11Z,14Z)); TG(18:3(6Z,9Z,12Z)/22:5(7Z,10Z,13Z,16Z,19Z)/22:2(13Z,16Z)); TG(18:3(6Z,9Z,12Z)/22:5(7Z,10Z,13Z,16Z,19Z)/22:4(7Z,10Z,13Z,16Z)); TG(18:3(6Z,9Z,12Z)/22:5(7Z,10Z,13Z,16Z,19Z)/22:5(4Z,7Z,10Z,13Z,16Z)); TG(18:3(6Z,9Z,12Z)/22:5(7Z,10Z,13Z,16Z,19Z)/18:3(9Z,12Z,15Z)); TG(18:3(6Z,9Z,12Z)/22:5(7Z,10Z,13Z,16Z,19Z)/18:4(6Z,9Z,12Z,15Z)); TG(18:3(6Z,9Z,12Z)/22:5(7Z,10Z,13Z,16Z,19Z)/20:4(8Z,11Z,14Z,17Z)); TG(18:3(6Z,9Z,12Z)/22:5(7Z,10Z,13Z,16Z,19Z)/20:5(5Z,8Z,11Z,14Z,17Z)); TG(18:3(6Z,9Z,12Z)/22:5(7Z,10Z,13Z,16Z,19Z)/22:5(7Z,10Z,13Z,16Z,19Z)); TG(18:3(6Z,9Z,12Z)/22:5(7Z,10Z,13Z,16Z,19Z)/22:6(4Z,7Z,10Z,13Z,16Z,19Z)); TG(18:3(6Z,9Z,12Z)/22:5(7Z,10Z,13Z,16Z,19Z)/O-18:0); TG(18:3(6Z,9Z,12Z)/22:6(4Z,7Z,10Z,13Z,16Z,19Z)/18:3(6Z,9Z,12Z)); TG(18:3(6Z,9Z,12Z)/22:6(4Z,7Z,10Z,13Z,16Z,19Z)/20:2n6); TG(18:3(6Z,9Z,12Z)/22:6(4Z,7Z,10Z,13Z,16Z,19Z)/20:3n6); TG(18:3(6Z,9Z,12Z)/22:6(4Z,7Z,10Z,13Z,16Z,19Z)/20:4(5Z,8Z,11Z,14Z)); TG(18:3(6Z,9Z,12Z)/22:6(4Z,7Z,10Z,13Z,16Z,19Z)/22:2(13Z,16Z)); TG(18:3(6Z,9Z,12Z)/22:6(4Z,7Z,10Z,13Z,16Z,19Z)/22:4(7Z,10Z,13Z,16Z)); TG(18:3(6Z,9Z,12Z)/22:6(4Z,7Z,10Z,13Z,16Z,19Z)/22:5(4Z,7Z,10Z,13Z,16Z)); TG(18:3(6Z,9Z,12Z)/22:6(4Z,7Z,10Z,13Z,16Z,19Z)/18:3(9Z,12Z,15Z)); TG(18:3(6Z,9Z,12Z)/22:6(4Z,7Z,10Z,13Z,16Z,19Z)/18:4(6Z,9Z,12Z,15Z)); TG(18:3(6Z,9Z,12Z)/22:6(4Z,7Z,10Z,13Z,16Z,19Z)/20:4(8Z,11Z,14Z,17Z)); TG(18:3(6Z,9Z,12Z)/22:6(4Z,7Z,10Z,13Z,16Z,19Z)/20:5(5Z,8Z,11Z,14Z,17Z)); TG(18:3(6Z,9Z,12Z)/22:6(4Z,7Z,10Z,13Z,16Z,19Z)/22:5(7Z,10Z,13Z,16Z,19Z)); TG(18:3(6Z,9Z,12Z)/22:6(4Z,7Z,10Z,13Z,16Z,19Z)/22:6(4Z,7Z,10Z,13Z,16Z,19Z)); TG(18:3(6Z,9Z,12Z)/22:6(4Z,7Z,10Z,13Z,16Z,19Z)/O-18:0); TG(18:3(6Z,9Z,12Z)/O-18:0/18:3(6Z,9Z,12Z)); TG(18:3(6Z,9Z,12Z)/O-18:0/20:2n6); TG(18:3(6Z,9Z,12Z)/O-18:0/20:3n6); TG(18:3(6Z,9Z,12Z)/O-18:0/20:4(5Z,8Z,11Z,14Z)); TG(18:3(6Z,9Z,12Z)/O-18:0/22:2(13Z,16Z)); TG(18:3(6Z,9Z,12Z)/O-18:0/22:4(7Z,10Z,13Z,16Z)); TG(18:3(6Z,9Z,12Z)/O-18:0/22:5(4Z,7Z,10Z,13Z,16Z)); TG(18:3(6Z,9Z,12Z)/O-18:0/18:3(9Z,12Z,15Z)); TG(18:3(6Z,9Z,12Z)/O-18:0/18:4(6Z,9Z,12Z,15Z)); TG(18:3(6Z,9Z,12Z)/O-18:0/20:4(8Z,11Z,14Z,17Z)); TG(18:3(6Z,9Z,12Z)/O-18:0/20:5(5Z,8Z,11Z,14Z,17Z)); TG(18:3(6Z,9Z,12Z)/O-18:0/22:5(7Z,10Z,13Z,16Z,19Z)); TG(18:3(6Z,9Z,12Z)/O-18:0/22:6(4Z,7Z,10Z,13Z,16Z,19Z)); TG(20:2n6/14:0/20:2n6); TG(20:2n6/14:0/20:3n6); TG(20:2n6/14:0/20:4(5Z,8Z,11Z,14Z)); TG(20:2n6/14:0/22:2(13Z,16Z)); TG(20:2n6/14:0/22:4(7Z,10Z,13Z,16Z)); TG(20:2n6/14:0/22:5(4Z,7Z,10Z,13Z,16Z)); TG(20:2n6/14:0/18:3(9Z,12Z,15Z)); TG(20:2n6/14:0/18:4(6Z,9Z,12Z,15Z)); TG(20:2n6/14:0/20:4(8Z,11Z,14Z,17Z)); TG(20:2n6/14:0/20:5(5Z,8Z,11Z,14Z,17Z)); TG(20:2n6/14:0/22:5(7Z,10Z,13Z,16Z,19Z)); TG(20:2n6/14:0/22:6(4Z,7Z,10Z,13Z,16Z,19Z)); TG(20:2n6/14:0/O-18:0); TG(20:2n6/15:0/20:2n6); TG(20:2n6/15:0/20:3n6); TG(20:2n6/15:0/20:4(5Z,8Z,11Z,14Z)); TG(20:2n6/15:0/22:2(13Z,16Z)); TG(20:2n6/15:0/22:4(7Z,10Z,13Z,16Z)); TG(20:2n6/15:0/22:5(4Z,7Z,10Z,13Z,16Z)); TG(20:2n6/15:0/18:3(9Z,12Z,15Z)); TG(20:2n6/15:0/18:4(6Z,9Z,12Z,15Z)); TG(20:2n6/15:0/20:4(8Z,11Z,14Z,17Z)); TG(20:2n6/15:0/20:5(5Z,8Z,11Z,14Z,17Z)); TG(20:2n6/15:0/22:5(7Z,10Z,13Z,16Z,19Z)); TG(20:2n6/15:0/22:6(4Z,7Z,10Z,13Z,16Z,19Z)); TG(20:2n6/15:0/O-18:0); TG(20:2n6/16:0/20:2n6); TG(20:2n6/16:0/20:3n6); TG(20:2n6/16:0/20:4(5Z,8Z,11Z,14Z)); TG(20:2n6/16:0/22:2(13Z,16Z)); TG(20:2n6/16:0/22:4(7Z,10Z,13Z,16Z)); TG(20:2n6/16:0/22:5(4Z,7Z,10Z,13Z,16Z)); TG(20:2n6/16:0/18:3(9Z,12Z,15Z)); TG(20:2n6/16:0/18:4(6Z,9Z,12Z,15Z)); TG(20:2n6/16:0/20:4(8Z,11Z,14Z,17Z)); TG(20:2n6/16:0/20:5(5Z,8Z,11Z,14Z,17Z)); TG(20:2n6/16:0/22:5(7Z,10Z,13Z,16Z,19Z)); TG(20:2n6/16:0/22:6(4Z,7Z,10Z,13Z,16Z,19Z)); TG(20:2n6/16:0/O-18:0); TG(20:2n6/18:0/20:2n6); TG(20:2n6/18:0/20:3n6); TG(20:2n6/18:0/20:4(5Z,8Z,11Z,14Z)); TG(20:2n6/18:0/22:2(13Z,16Z)); TG(20:2n6/18:0/22:4(7Z,10Z,13Z,16Z)); TG(20:2n6/18:0/22:5(4Z,7Z,10Z,13Z,16Z)); TG(20:2n6/18:0/18:3(9Z,12Z,15Z)); TG(20:2n6/18:0/18:4(6Z,9Z,12Z,15Z)); TG(20:2n6/18:0/20:4(8Z,11Z,14Z,17Z)); TG(20:2n6/18:0/20:5(5Z,8Z,11Z,14Z,17Z)); TG(20:2n6/18:0/22:5(7Z,10Z,13Z,16Z,19Z)); TG(20:2n6/18:0/22:6(4Z,7Z,10Z,13Z,16Z,19Z)); TG(20:2n6/18:0/O-18:0); TG(20:2n6/20:0/20:2n6); TG(20:2n6/20:0/20:3n6); TG(20:2n6/20:0/20:4(5Z,8Z,11Z,14Z)); TG(20:2n6/20:0/22:2(13Z,16Z)); TG(20:2n6/20:0/22:4(7Z,10Z,13Z,16Z)); TG(20:2n6/20:0/22:5(4Z,7Z,10Z,13Z,16Z)); TG(20:2n6/20:0/18:3(9Z,12Z,15Z)); TG(20:2n6/20:0/18:4(6Z,9Z,12Z,15Z)); TG(20:2n6/20:0/20:4(8Z,11Z,14Z,17Z)); TG(20:2n6/20:0/20:5(5Z,8Z,11Z,14Z,17Z)); TG(20:2n6/20:0/22:5(7Z,10Z,13Z,16Z,19Z)); TG(20:2n6/20:0/22:6(4Z,7Z,10Z,13Z,16Z,19Z)); TG(20:2n6/20:0/O-18:0); TG(20:2n6/22:0/20:2n6); TG(20:2n6/22:0/20:3n6); TG(20:2n6/22:0/20:4(5Z,8Z,11Z,14Z)); TG(20:2n6/22:0/22:2(13Z,16Z)); TG(20:2n6/22:0/22:4(7Z,10Z,13Z,16Z)); TG(20:2n6/22:0/22:5(4Z,7Z,10Z,13Z,16Z)); TG(20:2n6/22:0/18:3(9Z,12Z,15Z)); TG(20:2n6/22:0/18:4(6Z,9Z,12Z,15Z)); TG(20:2n6/22:0/20:4(8Z,11Z,14Z,17Z)); TG(20:2n6/22:0/20:5(5Z,8Z,11Z,14Z,17Z)); TG(20:2n6/22:0/22:5(7Z,10Z,13Z,16Z,19Z)); TG(20:2n6/22:0/22:6(4Z,7Z,10Z,13Z,16Z,19Z)); TG(20:2n6/22:0/O-18:0); TG(20:2n6/24:0/20:2n6); TG(20:2n6/24:0/20:3n6); TG(20:2n6/24:0/20:4(5Z,8Z,11Z,14Z)); TG(20:2n6/24:0/22:2(13Z,16Z)); TG(20:2n6/24:0/22:4(7Z,10Z,13Z,16Z)); TG(20:2n6/24:0/22:5(4Z,7Z,10Z,13Z,16Z)); TG(20:2n6/24:0/18:3(9Z,12Z,15Z)); TG(20:2n6/24:0/18:4(6Z,9Z,12Z,15Z)); TG(20:2n6/24:0/20:4(8Z,11Z,14Z,17Z)); TG(20:2n6/24:0/20:5(5Z,8Z,11Z,14Z,17Z)); TG(20:2n6/24:0/22:5(7Z,10Z,13Z,16Z,19Z)); TG(20:2n6/24:0/22:6(4Z,7Z,10Z,13Z,16Z,19Z)); TG(20:2n6/24:0/O-18:0); TG(20:2n6/14:1(9Z)/20:2n6); TG(20:2n6/14:1(9Z)/20:3n6); TG(20:2n6/14:1(9Z)/20:4(5Z,8Z,11Z,14Z)); TG(20:2n6/14:1(9Z)/22:2(13Z,16Z)); TG(20:2n6/14:1(9Z)/22:4(7Z,10Z,13Z,16Z)); TG(20:2n6/14:1(9Z)/22:5(4Z,7Z,10Z,13Z,16Z)); TG(20:2n6/14:1(9Z)/18:3(9Z,12Z,15Z)); TG(20:2n6/14:1(9Z)/18:4(6Z,9Z,12Z,15Z)); TG(20:2n6/14:1(9Z)/20:4(8Z,11Z,14Z,17Z)); TG(20:2n6/14:1(9Z)/20:5(5Z,8Z,11Z,14Z,17Z)); TG(20:2n6/14:1(9Z)/22:5(7Z,10Z,13Z,16Z,19Z)); TG(20:2n6/14:1(9Z)/22:6(4Z,7Z,10Z,13Z,16Z,19Z)); TG(20:2n6/14:1(9Z)/O-18:0); TG(20:2n6/16:1(9Z)/20:2n6); TG(20:2n6/16:1(9Z)/20:3n6); TG(20:2n6/16:1(9Z)/20:4(5Z,8Z,11Z,14Z)); TG(20:2n6/16:1(9Z)/22:2(13Z,16Z)); TG(20:2n6/16:1(9Z)/22:4(7Z,10Z,13Z,16Z)); TG(20:2n6/16:1(9Z)/22:5(4Z,7Z,10Z,13Z,16Z)); TG(20:2n6/16:1(9Z)/18:3(9Z,12Z,15Z)); TG(20:2n6/16:1(9Z)/18:4(6Z,9Z,12Z,15Z)); TG(20:2n6/16:1(9Z)/20:4(8Z,11Z,14Z,17Z)); TG(20:2n6/16:1(9Z)/20:5(5Z,8Z,11Z,14Z,17Z)); TG(20:2n6/16:1(9Z)/22:5(7Z,10Z,13Z,16Z,19Z)); TG(20:2n6/16:1(9Z)/22:6(4Z,7Z,10Z,13Z,16Z,19Z)); TG(20:2n6/16:1(9Z)/O-18:0); TG(20:2n6/18:1(11Z)/20:2n6); TG(20:2n6/18:1(11Z)/20:3n6); TG(20:2n6/18:1(11Z)/20:4(5Z,8Z,11Z,14Z)); TG(20:2n6/18:1(11Z)/22:2(13Z,16Z)); TG(20:2n6/18:1(11Z)/22:4(7Z,10Z,13Z,16Z)); TG(20:2n6/18:1(11Z)/22:5(4Z,7Z,10Z,13Z,16Z)); TG(20:2n6/18:1(11Z)/18:3(9Z,12Z,15Z)); TG(20:2n6/18:1(11Z)/18:4(6Z,9Z,12Z,15Z)); TG(20:2n6/18:1(11Z)/20:4(8Z,11Z,14Z,17Z)); TG(20:2n6/18:1(11Z)/20:5(5Z,8Z,11Z,14Z,17Z)); TG(20:2n6/18:1(11Z)/22:5(7Z,10Z,13Z,16Z,19Z)); TG(20:2n6/18:1(11Z)/22:6(4Z,7Z,10Z,13Z,16Z,19Z)); TG(20:2n6/18:1(11Z)/O-18:0); TG(20:2n6/18:1(9Z)/20:2n6); TG(20:2n6/18:1(9Z)/20:3n6); TG(20:2n6/18:1(9Z)/20:4(5Z,8Z,11Z,14Z)); TG(20:2n6/18:1(9Z)/22:2(13Z,16Z)); TG(20:2n6/18:1(9Z)/22:4(7Z,10Z,13Z,16Z)); TG(20:2n6/18:1(9Z)/22:5(4Z,7Z,10Z,13Z,16Z)); TG(20:2n6/18:1(9Z)/18:3(9Z,12Z,15Z)); TG(20:2n6/18:1(9Z)/18:4(6Z,9Z,12Z,15Z)); TG(20:2n6/18:1(9Z)/20:4(8Z,11Z,14Z,17Z)); TG(20:2n6/18:1(9Z)/20:5(5Z,8Z,11Z,14Z,17Z)); TG(20:2n6/18:1(9Z)/22:5(7Z,10Z,13Z,16Z,19Z)); TG(20:2n6/18:1(9Z)/22:6(4Z,7Z,10Z,13Z,16Z,19Z)); TG(20:2n6/18:1(9Z)/O-18:0); TG(20:2n6/20:1(11Z)/20:2n6); TG(20:2n6/20:1(11Z)/20:3n6); TG(20:2n6/20:1(11Z)/20:4(5Z,8Z,11Z,14Z)); TG(20:2n6/20:1(11Z)/22:2(13Z,16Z)); TG(20:2n6/20:1(11Z)/22:4(7Z,10Z,13Z,16Z)); TG(20:2n6/20:1(11Z)/22:5(4Z,7Z,10Z,13Z,16Z)); TG(20:2n6/20:1(11Z)/18:3(9Z,12Z,15Z)); TG(20:2n6/20:1(11Z)/18:4(6Z,9Z,12Z,15Z)); TG(20:2n6/20:1(11Z)/20:4(8Z,11Z,14Z,17Z)); TG(20:2n6/20:1(11Z)/20:5(5Z,8Z,11Z,14Z,17Z)); TG(20:2n6/20:1(11Z)/22:5(7Z,10Z,13Z,16Z,19Z)); TG(20:2n6/20:1(11Z)/22:6(4Z,7Z,10Z,13Z,16Z,19Z)); TG(20:2n6/20:1(11Z)/O-18:0); TG(20:2n6/20:3(5Z,8Z,11Z)/20:2n6); TG(20:2n6/20:3(5Z,8Z,11Z)/20:3n6); TG(20:2n6/20:3(5Z,8Z,11Z)/20:4(5Z,8Z,11Z,14Z)); TG(20:2n6/20:3(5Z,8Z,11Z)/22:2(13Z,16Z)); TG(20:2n6/20:3(5Z,8Z,11Z)/22:4(7Z,10Z,13Z,16Z)); TG(20:2n6/20:3(5Z,8Z,11Z)/22:5(4Z,7Z,10Z,13Z,16Z)); TG(20:2n6/20:3(5Z,8Z,11Z)/18:3(9Z,12Z,15Z)); TG(20:2n6/20:3(5Z,8Z,11Z)/18:4(6Z,9Z,12Z,15Z)); TG(20:2n6/20:3(5Z,8Z,11Z)/20:4(8Z,11Z,14Z,17Z)); TG(20:2n6/20:3(5Z,8Z,11Z)/20:5(5Z,8Z,11Z,14Z,17Z)); TG(20:2n6/20:3(5Z,8Z,11Z)/22:5(7Z,10Z,13Z,16Z,19Z)); TG(20:2n6/20:3(5Z,8Z,11Z)/22:6(4Z,7Z,10Z,13Z,16Z,19Z)); TG(20:2n6/20:3(5Z,8Z,11Z)/O-18:0); TG(20:2n6/22:1(13Z)/20:2n6); TG(20:2n6/22:1(13Z)/20:3n6); TG(20:2n6/22:1(13Z)/20:4(5Z,8Z,11Z,14Z)); TG(20:2n6/22:1(13Z)/22:2(13Z,16Z)); TG(20:2n6/22:1(13Z)/22:4(7Z,10Z,13Z,16Z)); TG(20:2n6/22:1(13Z)/22:5(4Z,7Z,10Z,13Z,16Z)); TG(20:2n6/22:1(13Z)/18:3(9Z,12Z,15Z)); TG(20:2n6/22:1(13Z)/18:4(6Z,9Z,12Z,15Z)); TG(20:2n6/22:1(13Z)/20:4(8Z,11Z,14Z,17Z)); TG(20:2n6/22:1(13Z)/20:5(5Z,8Z,11Z,14Z,17Z)); TG(20:2n6/22:1(13Z)/22:5(7Z,10Z,13Z,16Z,19Z)); TG(20:2n6/22:1(13Z)/22:6(4Z,7Z,10Z,13Z,16Z,19Z)); TG(20:2n6/22:1(13Z)/O-18:0); TG(20:2n6/24:1(15Z)/20:2n6); TG(20:2n6/24:1(15Z)/20:3n6); TG(20:2n6/24:1(15Z)/20:4(5Z,8Z,11Z,14Z)); TG(20:2n6/24:1(15Z)/22:2(13Z,16Z)); TG(20:2n6/24:1(15Z)/22:4(7Z,10Z,13Z,16Z)); TG(20:2n6/24:1(15Z)/22:5(4Z,7Z,10Z,13Z,16Z)); TG(20:2n6/24:1(15Z)/18:3(9Z,12Z,15Z)); TG(20:2n6/24:1(15Z)/18:4(6Z,9Z,12Z,15Z)); TG(20:2n6/24:1(15Z)/20:4(8Z,11Z,14Z,17Z)); TG(20:2n6/24:1(15Z)/20:5(5Z,8Z,11Z,14Z,17Z)); TG(20:2n6/24:1(15Z)/22:5(7Z,10Z,13Z,16Z,19Z)); TG(20:2n6/24:1(15Z)/22:6(4Z,7Z,10Z,13Z,16Z,19Z)); TG(20:2n6/24:1(15Z)/O-18:0)